GDP-mannose biosynthesis in Stanieria cyanosphaera
Subsystem of Stanieria-Cyanosphaera (paromita98/RECONSTRUCTION-OF-GENOME-SCALE-METABOLIC-MODEL), a genome-scale metabolic model of Stanieria cyanosphaera. It holds 4 reactions and 1 gene.

reaction | equation | compartment | EC | gene rule | PMID
D-glucose-6-phosphate aldose-ketose-isomerase | D-glucose-6-phosphate ⇌ D-fructose-6-phosphate | cytosol | 5.3.1.9 | NC_019748_1_2183164_2184684 | -
beta-D-Glucose 6-phosphate ketol-isomerase | beta-D-Glucose 6-phosphate ⇌ D-fructose-6-phosphate | cytosol | 5.3.1.9 | NC_019748_1_2183164_2184684 | -
alpha-D-Glucose 6-phosphate ketol-isomerase | D-glucose-6-phosphate ⇌ beta-D-Glucose 6-phosphate | cytosol | 5.3.1.9 | NC_019748_1_2183164_2184684 | -
alpha-D-Glucose 6-phosphate ketol-isomerase | 6-O-phosphonato-alpha-D-glucopyranose ⇌ 6-O-phosphonato-beta-D-fructofuranose | cytosol | 5.3.1.9 | NC_019748_1_2183164_2184684 | -